One subsystem of AGORA2 Escherichia coli H591, a genome-scale metabolic model of Escherichia coli H591, version 2.01: 133 reactions and 14 genes.

1. 10-methyl-trans-undec-2-enoyl-ACPNAD+ oxidoreductase (A-specific), EC 1.3.1.9
   10-methyl-trans-undec-2-enoyl-ACP + H+ + NADH → 10-methyl-undecanoyl-ACP + NAD+  (cytosol)
   Genes: ECPG_RS16995

2. 10-methyl-undecanoyl-ACPmalonyl-[acyl-carrier-protein] C-acyltransferase (decarboxylating), EC 2.3.1.41
   10-methyl-undecanoyl-ACP + H+ + Malonyl-[acyl-carrier protein] → 12-methyl-3-oxo-tridecanoyl-ACP + acyl carrier protein + CO2  (cytosol)
   Genes: ECPG_RS17840 and ECPG_RS17860

3. 12-methyl-3-oxo-tridecanoyl-ACPNADP+ oxidoreductase, EC 1.1.1.100
   12-methyl-3-oxo-tridecanoyl-ACP + H+ + NADPH ⇌ 12-methyl-3-hydroxy-tridecanoyl-ACP + NADP+  (cytosol)
   Genes: ECPG_RS02135 or ECPG_RS17850

4. Fatty-acyl-ACP synthase (n-C14:0ACP), reversed
   acyl carrier protein + CO2 + H2O + Myristoyl-ACP (n-C14:0ACP) + 2 NADP+ → Dodecanoyl-ACP (n-C12:0ACP) + 3 H+ + Malonyl-[acyl-carrier protein] + 2 NADPH  (cytosol)

5. 3-oxoacyl-[acyl-carrier-protein] synthase (n-C14:0), EC 2.3.1.41
   Dodecanoyl-ACP (n-C12:0ACP) + H+ + Malonyl-[acyl-carrier protein] → 3-Oxotetradecanoyl-[acyl-carrier protein] + acyl carrier protein + CO2  (cytosol)
   Genes: (ECPG_RS17860 and ECPG_RS17840) or ECPG_RS11790

6. 3-oxoacyl-[acyl-carrier-protein] reductase (n-C14:0), EC 1.1.1.100
   3-Oxotetradecanoyl-[acyl-carrier protein] + H+ + NADPH ⇌ (R)-3-Hydroxytetradecanoyl-[acyl-carrier protein] + NADP+  (cytosol)
   Genes: ECPG_RS02135 or ECPG_RS17850

7. 3-hydroxyacyl-[acyl-carrier-protein] dehydratase (n-C14:0), EC 4.2.1.59
   (R)-3-Hydroxytetradecanoyl-[acyl-carrier protein] → H2O + trans-Tetradec-2-enoyl-[acyl-carrier protein]  (cytosol)

8. enoyl-[acyl-carrier-protein] reductase (NADH) (n-C14:0), EC 1.3.1.9
   H+ + NADH + trans-Tetradec-2-enoyl-[acyl-carrier protein] → Myristoyl-ACP (n-C14:0ACP) + NAD+  (cytosol)
   Genes: ECPG_RS16995

9. 3-oxoacyl-[acyl-carrier-protein] synthase (n-C16:0), EC 2.3.1.41
   H+ + Malonyl-[acyl-carrier protein] + Myristoyl-ACP (n-C14:0ACP) → 3-Oxohexadecanoyl-[acyl-carrier protein] + acyl carrier protein + CO2  (cytosol)
   Genes: (ECPG_RS17840 and ECPG_RS17860) or ECPG_RS11790

10. 3-oxoacyl-[acyl-carrier-protein] reductase (n-C16:0), EC 1.1.1.100
   3-Oxohexadecanoyl-[acyl-carrier protein] + H+ + NADPH ⇌ R-3-hydroxypalmitoyl-[acyl-carrier protein] + NADP+  (cytosol)
   Genes: ECPG_RS02135 or ECPG_RS17850

11. 3-hydroxyacyl-[acyl-carrier-protein] dehydratase (n-C16:0), EC 4.2.1.59
   R-3-hydroxypalmitoyl-[acyl-carrier protein] → H2O + trans-Hexadec-2-enoyl-[acyl-carrier protein]  (cytosol)

12. enoyl-[acyl-carrier-protein] reductase (NADH) (n-C16:0), EC 1.3.1.9
   H+ + NADH + trans-Hexadec-2-enoyl-[acyl-carrier protein] → NAD+ + Palmitoyl-ACP (n-C16:0ACP)  (cytosol)
   Genes: ECPG_RS16995

13. 3-oxoacyl-[acyl-carrier-protein] synthase (n-C18:0), EC 2.3.1.41
   H+ + Malonyl-[acyl-carrier protein] + Palmitoyl-ACP (n-C16:0ACP) → 3-Oxooctadecanoyl-[acyl-carrier protein] + acyl carrier protein + CO2  (cytosol)
   Genes: ECPG_RS17860 and ECPG_RS17840

14. 3-oxoacyl-[acyl-carrier-protein] reductase (n-C18:0), EC 1.1.1.100
   3-Oxooctadecanoyl-[acyl-carrier protein] + H+ + NADPH ⇌ (R)-3-Hydroxyoctadecanoyl-[acyl-carrier protein] + NADP+  (cytosol)
   Genes: ECPG_RS02135 or ECPG_RS17850

15. 3-hydroxyacyl-[acyl-carrier-protein] dehydratase (n-C18:0), EC 4.2.1.59
   (R)-3-Hydroxyoctadecanoyl-[acyl-carrier protein] → H2O + trans-octadec-2-enoyl-[acyl-carrier protein]  (cytosol)

16. enoyl-[acyl-carrier-protein] reductase (NADH) (n-C18:0), EC 1.3.1.9
   H+ + NADH + trans-octadec-2-enoyl-[acyl-carrier protein] → NAD+ + Octadecanoyl-ACP (n-C18:0ACP)  (cytosol)
   Genes: ECPG_RS16995

17. 3-oxoacyl-[acyl-carrier-protein] synthase (n-C10:0), EC 2.3.1.41
   H+ + Malonyl-[acyl-carrier protein] + Octanoyl-ACP (n-C8:0ACP) → 3-Oxodecanoyl-[acyl-carrier protein] + acyl carrier protein + CO2  (cytosol)
   Genes: (ECPG_RS17840 and ECPG_RS17860) or ECPG_RS11790

18. 3-oxoacyl-[acyl-carrier-protein] reductase (n-C10:0), EC 1.1.1.100
   3-Oxodecanoyl-[acyl-carrier protein] + H+ + NADPH ⇌ (R)-3-Hydroxydecanoyl-[acyl-carrier protein] + NADP+  (cytosol)
   Genes: ECPG_RS17850 or ECPG_RS02135

19. 3-hydroxyacyl-[acyl-carrier-protein] dehydratase (n-C10:0), EC 4.2.1.59
   (R)-3-Hydroxydecanoyl-[acyl-carrier protein] → H2O + trans-Dec-2-enoyl-[acyl-carrier protein]  (cytosol)

20. enoyl-[acyl-carrier-protein] reductase (NADH) (n-C10:0), EC 1.3.1.9
   H+ + NADH + trans-Dec-2-enoyl-[acyl-carrier protein] → Decanoyl-ACP (n-C10:0ACP) + NAD+  (cytosol)
   Genes: ECPG_RS16995

21. 3-oxoacyl-[acyl-carrier-protein] synthase (n-C12:0), EC 2.3.1.41
   Decanoyl-ACP (n-C10:0ACP) + H+ + Malonyl-[acyl-carrier protein] → 3-Oxododecanoyl-[acyl-carrier protein] + acyl carrier protein + CO2  (cytosol)
   Genes: (ECPG_RS17840 and ECPG_RS17860) or ECPG_RS11790

22. 3-oxoacyl-[acyl-carrier-protein] reductase (n-C12:0), EC 1.1.1.100
   3-Oxododecanoyl-[acyl-carrier protein] + H+ + NADPH ⇌ (R)-3-Hydroxydodecanoyl-[acyl-carrier protein] + NADP+  (cytosol)
   Genes: ECPG_RS17850 or ECPG_RS02135

23. 3-hydroxyacyl-[acyl-carrier-protein] dehydratase (n-C12:0), EC 4.2.1.59
   (R)-3-Hydroxydodecanoyl-[acyl-carrier protein] → H2O + trans-Dodec-2-enoyl-[acyl-carrier protein]  (cytosol)

24. enoyl-[acyl-carrier-protein] reductase (NADH) (n-C12:0), EC 1.3.1.9
   H+ + NADH + trans-Dodec-2-enoyl-[acyl-carrier protein] → Dodecanoyl-ACP (n-C12:0ACP) + NAD+  (cytosol)
   Genes: ECPG_RS16995

25. 10-methyl-dodecanoyl-ACPmalonyl-[acyl-carrier-protein] C-acyltransferase (decarboxylating), EC 2.3.1.41
   10-methyl-dodecanoyl-ACP + H+ + Malonyl-[acyl-carrier protein] → 12-methyl-3-oxo-tetra-decanoyl-ACP + acyl carrier protein + CO2  (cytosol)
   Genes: ECPG_RS17860 and ECPG_RS17840

26. 12-methyl-3-oxo-tetra-decanoyl-ACPNADP+ oxidoreductase, EC 1.1.1.100
   12-methyl-3-oxo-tetra-decanoyl-ACP + H+ + NADPH ⇌ 12-methyl-3-hydroxy-tetra-decanoyl-ACP + NADP+  (cytosol)
   Genes: ECPG_RS02135 or ECPG_RS17850

27. 12-methyl-3-hydroxy-tetra-decanoyl-ACP hydro-lyase, EC 4.2.1.59
   12-methyl-3-hydroxy-tetra-decanoyl-ACP → 12-methyl-trans-tetra-dec-2-enoyl-ACP + H2O  (cytosol)

28. 12-methyl-trans-tetra-dec-2-enoyl-ACPNAD+ oxidoreductase (A-specific), EC 1.3.1.9
   12-methyl-trans-tetra-dec-2-enoyl-ACP + H+ + NADH → 12-methyl-tetra-decanoyl-ACP + NAD+  (cytosol)
   Genes: ECPG_RS16995

29. 12-methyl-tetra-decanoyl-ACPmalonyl-[acyl-carrier-protein] C-acyltransferase (decarboxylating), EC 2.3.1.41
   12-methyl-tetra-decanoyl-ACP + H+ + Malonyl-[acyl-carrier protein] → 14-methyl-3-oxo-hexa-decanoyl-ACP + acyl carrier protein + CO2  (cytosol)
   Genes: ECPG_RS17840 and ECPG_RS17860

30. 14-methyl-3-oxo-hexa-decanoyl-ACPNADP+ oxidoreductase, EC 1.1.1.100
   14-methyl-3-oxo-hexa-decanoyl-ACP + H+ + NADPH ⇌ 14-methyl-3-hydroxy-hexa-decanoyl-ACP + NADP+  (cytosol)
   Genes: ECPG_RS02135 or ECPG_RS17850

31. 14-methyl-3-hydroxy-hexa-decanoyl-ACP hydro-lyase, EC 4.2.1.59
   14-methyl-3-hydroxy-hexa-decanoyl-ACP → 14-methyl-trans-hexa-dec-2-enoyl-ACP + H2O  (cytosol)

32. 14-methyl-trans-hexa-dec-2-enoyl-ACPNAD+ oxidoreductase (A-specific), EC 1.3.1.9
   14-methyl-trans-hexa-dec-2-enoyl-ACP + H+ + NADH → 14-methyl-hexa-decanoyl-ACP + NAD+  (cytosol)
   Genes: ECPG_RS16995

33. 11-methyl-dodecanoyl-ACPmalonyl-[acyl-carrier-protein] C-acyltransferase (decarboxylating), EC 2.3.1.41
   11-methyl-dodecanoyl-ACP + H+ + Malonyl-[acyl-carrier protein] → 13-methyl-3-oxo-tetra-decanoyl-ACP + acyl carrier protein + CO2  (cytosol)
   Genes: ECPG_RS17840 and ECPG_RS17860

34. 13-methyl-3-oxo-tetra-decanoyl-ACPNADP+ oxidoreductase, EC 1.1.1.100
   13-methyl-3-oxo-tetra-decanoyl-ACP + H+ + NADPH ⇌ 13-methyl-3-hydroxy-tetra-decanoyl-ACP + NADP+  (cytosol)
   Genes: ECPG_RS02135 or ECPG_RS17850

35. 13-methyl-3-hydroxy-tetra-decanoyl-ACP hydro-lyase, EC 4.2.1.59
   13-methyl-3-hydroxy-tetra-decanoyl-ACP → 13-methyl-trans-tetra-dec-2-enoyl-ACP + H2O  (cytosol)

36. 13-methyl-trans-tetra-dec-2-enoyl-ACPNAD+ oxidoreductase (A-specific), EC 1.3.1.9
   13-methyl-trans-tetra-dec-2-enoyl-ACP + H+ + NADH → 13-methyl-tetra-decanoyl-ACP + NAD+  (cytosol)
   Genes: ECPG_RS16995

37. 13-methyl-tetra-decanoyl-ACPmalonyl-[acyl-carrier-protein] C-acyltransferase (decarboxylating), EC 2.3.1.41
   13-methyl-tetra-decanoyl-ACP + H+ + Malonyl-[acyl-carrier protein] → 15-methyl-3-oxo-hexa-decanoyl-ACP + acyl carrier protein + CO2  (cytosol)
   Genes: ECPG_RS17840 and ECPG_RS17860

38. 15-methyl-3-oxo-hexa-decanoyl-ACPNADP+ oxidoreductase, EC 1.1.1.100
   15-methyl-3-oxo-hexa-decanoyl-ACP + H+ + NADPH ⇌ 15-methyl-3-hydroxy-hexa-decanoyl-ACP + NADP+  (cytosol)
   Genes: ECPG_RS02135 or ECPG_RS17850

39. 15-methyl-3-hydroxy-hexa-decanoyl-ACP hydro-lyase, EC 4.2.1.59
   15-methyl-3-hydroxy-hexa-decanoyl-ACP → 15-methyl-trans-hexa-dec-2-enoyl-ACP + H2O  (cytosol)

40. 15-methyl-trans-hexa-dec-2-enoyl-ACPNAD+ oxidoreductase (A-specific), EC 1.3.1.9
   15-methyl-trans-hexa-dec-2-enoyl-ACP + H+ + NADH → 15-methyl-hexa-decanoyl-ACP + NAD+  (cytosol)
   Genes: ECPG_RS16995

41. 12-methyl-tridecanoyl-ACPmalonyl-[acyl-carrier-protein] C-acyltransferase (decarboxylating), EC 2.3.1.41
   12-methyl-tridecanoyl-ACP + H+ + Malonyl-[acyl-carrier protein] → 14-methyl-3-oxo-pentadecanoyl-ACP + acyl carrier protein + CO2  (cytosol)
   Genes: ECPG_RS17860 and ECPG_RS17840

42. 14-methyl-3-oxo-pentadecanoyl-ACPNADP+ oxidoreductase, EC 1.1.1.100
   14-methyl-3-oxo-pentadecanoyl-ACP + H+ + NADPH ⇌ 14-methyl-3-hydroxy-pentadecanoyl-ACP + NADP+  (cytosol)
   Genes: ECPG_RS02135 or ECPG_RS17850

43. 2-methylpropionyl-ACPmalonyl-[acyl-carrier-protein] C-acyltransferase (decarboxylating), EC 2.3.1.41
   2-methylpropionyl-ACP,isobutyryl-ACP + H+ + Malonyl-[acyl-carrier protein] → 4-methyl-3-oxo-pentanoyl-ACP + acyl carrier protein + CO2  (cytosol)
   Genes: ECPG_RS17860 and ECPG_RS17840

44. 4-methyl-3-oxo-pentanoyl-ACPNADP+ oxidoreductase, EC 1.1.1.100
   4-methyl-3-oxo-pentanoyl-ACP + H+ + NADPH ⇌ 4-methyl-3-hydroxy-pentanoyl-ACP + NADP+  (cytosol)
   Genes: ECPG_RS17850 or ECPG_RS02135

45. 3-methylbutanoyl-ACPmalonyl-[acyl-carrier-protein] C-acyltransferase (decarboxylating), EC 2.3.1.41
   3-methylbutanoyl-ACP,isovaleryl-ACP + H+ + Malonyl-[acyl-carrier protein] → 5-methyl-3-oxo-hexanoyl-ACP + acyl carrier protein + CO2  (cytosol)
   Genes: ECPG_RS17860 and ECPG_RS17840

46. 5-methyl-3-oxo-hexanoyl-ACPNADP+ oxidoreductase, EC 1.1.1.100
   5-methyl-3-oxo-hexanoyl-ACP + H+ + NADPH ⇌ 5-methyl-3-hydroxy-hexanoyl-ACP + NADP+  (cytosol)
   Genes: ECPG_RS17850 or ECPG_RS02135

47. 5-methyl-3-hydroxy-hexanoyl-ACP hydro-lyase, EC 4.2.1.59
   5-methyl-3-hydroxy-hexanoyl-ACP → 5-methyl-trans-hex-2-enoyl-ACP + H2O  (cytosol)

48. 5-methyl-trans-hex-2-enoyl-ACPNAD+ oxidoreductase (A-specific), EC 1.3.1.9
   5-methyl-trans-hex-2-enoyl-ACP + H+ + NADH → 5-methyl-hexanoyl-ACP + NAD+  (cytosol)
   Genes: ECPG_RS16995

49. 5-methyl-hexanoyl-ACPmalonyl-[acyl-carrier-protein] C-acyltransferase (decarboxylating), EC 2.3.1.41
   5-methyl-hexanoyl-ACP + H+ + Malonyl-[acyl-carrier protein] → 7-methyl-3-oxo-octanoyl-ACP + acyl carrier protein + CO2  (cytosol)
   Genes: ECPG_RS17840 and ECPG_RS17860

50. 7-methyl-3-oxo-octanoyl-ACPNADP+ oxidoreductase, EC 1.1.1.100
   7-methyl-3-oxo-octanoyl-ACP + H+ + NADPH ⇌ 7-methyl-3-hydroxy-octanoyl-ACP + NADP+  (cytosol)
   Genes: ECPG_RS17850 or ECPG_RS02135

51. 7-methyl-3-hydroxy-octanoyl-ACP hydro-lyase, EC 4.2.1.59
   7-methyl-3-hydroxy-octanoyl-ACP → 7-methyl-trans-oct-2-enoyl-ACP + H2O  (cytosol)

52. 7-methyl-trans-oct-2-enoyl-ACPNAD+ oxidoreductase (A-specific), EC 1.3.1.9
   7-methyl-trans-oct-2-enoyl-ACP + H+ + NADH → 7-methyl-octanoyl-ACP + NAD+  (cytosol)
   Genes: ECPG_RS16995

53. 7-methyl-octanoyl-ACPmalonyl-[acyl-carrier-protein] C-acyltransferase (decarboxylating), EC 2.3.1.41
   7-methyl-octanoyl-ACP + H+ + Malonyl-[acyl-carrier protein] → 9-methyl-3-oxo-decanoyl-ACP + acyl carrier protein + CO2  (cytosol)
   Genes: ECPG_RS17840 and ECPG_RS17860

54. 9-methyl-3-oxo-decanoyl-ACPNADP+ oxidoreductase, EC 1.1.1.100
   9-methyl-3-oxo-decanoyl-ACP + H+ + NADPH ⇌ 9-methyl-3-hydroxy-decanoyl-ACP + NADP+  (cytosol)
   Genes: ECPG_RS17850 or ECPG_RS02135

55. 9-methyl-3-hydroxy-decanoyl-ACP hydro-lyase, EC 4.2.1.59
   9-methyl-3-hydroxy-decanoyl-ACP → 9-methyl-trans-dec-2-enoyl-ACP + H2O  (cytosol)

56. 9-methyl-trans-dec-2-enoyl-ACPNAD+ oxidoreductase (A-specific), EC 1.3.1.9
   9-methyl-trans-dec-2-enoyl-ACP + H+ + NADH → 9-methyl-decanoyl-ACP + NAD+  (cytosol)
   Genes: ECPG_RS16995

57. 9-methyl-decanoyl-ACPmalonyl-[acyl-carrier-protein] C-acyltransferase (decarboxylating), EC 2.3.1.41
   9-methyl-decanoyl-ACP + H+ + Malonyl-[acyl-carrier protein] → 11-methyl-3-oxo-dodecanoyl-ACP + acyl carrier protein + CO2  (cytosol)
   Genes: ECPG_RS17840 and ECPG_RS17860

58. 11-methyl-3-oxo-dodecanoyl-ACPNADP+ oxidoreductase, EC 1.1.1.100
   11-methyl-3-oxo-dodecanoyl-ACP + H+ + NADPH ⇌ 11-methyl-3-hydroxy-dodecanoyl-ACP + NADP+  (cytosol)
   Genes: ECPG_RS17850 or ECPG_RS02135

59. 11-methyl-3-hydroxy-dodecanoyl-ACP hydro-lyase, EC 4.2.1.59
   11-methyl-3-hydroxy-dodecanoyl-ACP → 11-methyl-trans-dodec-2-enoyl-ACP + H2O  (cytosol)

60. 11-methyl-trans-dodec-2-enoyl-ACPNAD+ oxidoreductase (A-specific), EC 1.3.1.9
   11-methyl-trans-dodec-2-enoyl-ACP + H+ + NADH → 11-methyl-dodecanoyl-ACP + NAD+  (cytosol)
   Genes: ECPG_RS16995

61. 4-methyl-3-oxo-hexanoyl-ACPmalonyl-[acyl-carrier-protein] C-acyltransferase (decarboxylating), EC 2.3.1.41
   2-methylbutanoyl-ACP,2-methylbutyryl-ACP + H+ + Malonyl-[acyl-carrier protein] → 4-methyl-3-oxo-hexanoyl-ACP + acyl carrier protein + CO2  (cytosol)
   Genes: ECPG_RS17840 and ECPG_RS17860

62. 4-methyl-3-oxo-hexanoyl-ACPNADP+ oxidoreductase, EC 1.1.1.100
   4-methyl-3-oxo-hexanoyl-ACP + H+ + NADPH ⇌ 4-methyl-3-hydroxy-hexanoyl-ACP + NADP+  (cytosol)
   Genes: ECPG_RS02135 or ECPG_RS17850

63. 4-methyl-3-hydroxy-hexanoyl-ACP hydro-lyase, EC 4.2.1.59
   4-methyl-3-hydroxy-hexanoyl-ACP → 4-methyl-trans-hex-2-enoyl-ACP + H2O  (cytosol)

64. 4-methyl-trans-hex-2-enoyl-ACPNAD+ oxidoreductase (A-specific), EC 1.3.1.9
   4-methyl-trans-hex-2-enoyl-ACP + H+ + NADH → 4-methyl-hexanoyl-ACP + NAD+  (cytosol)
   Genes: ECPG_RS16995

65. 4-methyl-hexanoyl-ACPmalonyl-[acyl-carrier-protein] C-acyltransferase (decarboxylating), EC 2.3.1.41
   4-methyl-hexanoyl-ACP + H+ + Malonyl-[acyl-carrier protein] → 6-methyl-3-oxo-octanoyl-ACP + acyl carrier protein + CO2  (cytosol)
   Genes: ECPG_RS17840 and ECPG_RS17860

66. 6-methyl-3-oxo-octanoyl-ACPNADP+ oxidoreductase, EC 1.1.1.100
   6-methyl-3-oxo-octanoyl-ACP + H+ + NADPH ⇌ 6-methyl-3-hydroxy-octanoyl-ACP + NADP+  (cytosol)
   Genes: ECPG_RS02135 or ECPG_RS17850

67. 6-methyl-3-hydroxy-octanoyl-ACP hydro-lyase, EC 4.2.1.59
   6-methyl-3-hydroxy-octanoyl-ACP → 6-methyl-trans-oct-2-enoyl-ACP + H2O  (cytosol)

68. 6-methyl-trans-oct-2-enoyl-ACPNAD+ oxidoreductase (A-specific), EC 1.3.1.9
   6-methyl-trans-oct-2-enoyl-ACP + H+ + NADH → 6-methyl-octanoyl-ACP + NAD+  (cytosol)
   Genes: ECPG_RS16995

69. 6-methyl-octanoyl-ACPmalonyl-[acyl-carrier-protein] C-acyltransferase (decarboxylating), EC 2.3.1.41
   6-methyl-octanoyl-ACP + H+ + Malonyl-[acyl-carrier protein] → 8-methyl-3-oxo-decanoyl-ACP + acyl carrier protein + CO2  (cytosol)
   Genes: ECPG_RS17860 and ECPG_RS17840

70. 8-methyl-3-oxo-decanoyl-ACPNADP+ oxidoreductase, EC 1.1.1.100
   8-methyl-3-oxo-decanoyl-ACP + H+ + NADPH ⇌ 8-methyl-3-hydroxy-decanoyl-ACP + NADP+  (cytosol)
   Genes: ECPG_RS02135 or ECPG_RS17850

71. 8-methyl-3-hydroxy-decanoyl-ACP hydro-lyase, EC 4.2.1.59
   8-methyl-3-hydroxy-decanoyl-ACP → 8-methyl-trans-dec-2-enoyl-ACP + H2O  (cytosol)

72. 8-methyl-trans-dec-2-enoyl-ACPNAD+ oxidoreductase (A-specific), EC 1.3.1.9
   8-methyl-trans-dec-2-enoyl-ACP + H+ + NADH → 8-methyl-decanoyl-ACP + NAD+  (cytosol)
   Genes: ECPG_RS16995

73. 8-methyl-decanoyl-ACPmalonyl-[acyl-carrier-protein] C-acyltransferase (decarboxylating), EC 2.3.1.41
   8-methyl-decanoyl-ACP + H+ + Malonyl-[acyl-carrier protein] → 10-methyl-3-oxo-dodecanoyl-ACP + acyl carrier protein + CO2  (cytosol)
   Genes: ECPG_RS17860 and ECPG_RS17840

74. 10-methyl-3-oxo-dodecanoyl-ACPNADP+ oxidoreductase, EC 1.1.1.100
   10-methyl-3-oxo-dodecanoyl-ACP + H+ + NADPH ⇌ 10-methyl-3-hydroxy-dodecanoyl-ACP + NADP+  (cytosol)
   Genes: ECPG_RS17850 or ECPG_RS02135

75. 10-methyl-3-hydroxy-dodecanoyl-ACP hydro-lyase, EC 4.2.1.59
   10-methyl-3-hydroxy-dodecanoyl-ACP → 10-methyl-trans-dodec-2-enoyl-ACP + H2O  (cytosol)

76. 10-methyl-trans-dodec-2-enoyl-ACPNAD+ oxidoreductase (A-specific), EC 1.3.1.9
   10-methyl-trans-dodec-2-enoyl-ACP + H+ + NADH → 10-methyl-dodecanoyl-ACP + NAD+  (cytosol)
   Genes: ECPG_RS16995

77. 4-methyl-pentanoyl-ACPmalonyl-[acyl-carrier-protein] C-acyltransferase (decarboxylating), EC 2.3.1.41
   4-methyl-pentanoyl-ACP + H+ + Malonyl-[acyl-carrier protein] → 6-methyl-3-oxo-heptanoyl-ACP + acyl carrier protein + CO2  (cytosol)
   Genes: ECPG_RS17860 and ECPG_RS17840

78. 6-methyl-3-oxo-heptanoyl-ACPNADP+ oxidoreductase, EC 1.1.1.100
   6-methyl-3-oxo-heptanoyl-ACP + H+ + NADPH ⇌ 6-methyl-3-hydroxy-heptanoyl-ACP + NADP+  (cytosol)
   Genes: ECPG_RS02135 or ECPG_RS17850

79. 3-oxoacyl-[acyl-carrier-protein] synthase (n-C6:0), EC 2.3.1.41
   Butyryl-ACP (n-C4:0ACP) + H+ + Malonyl-[acyl-carrier protein] → 3-Oxohexanoyl-[acyl-carrier protein] + acyl carrier protein + CO2  (cytosol)
   Genes: (ECPG_RS17860 and ECPG_RS17840) or ECPG_RS11790

80. 3-oxoacyl-[acyl-carrier-protein] reductase (n-C6:0), EC 1.1.1.100
   3-Oxohexanoyl-[acyl-carrier protein] + H+ + NADPH ⇌ (R)-3-Hydroxyhexanoyl-[acyl-carrier protein] + NADP+  (cytosol)
   Genes: ECPG_RS02135 or ECPG_RS17850

81. 3-hydroxyacyl-[acyl-carrier-protein] dehydratase (n-C6:0), EC 4.2.1.59
   (R)-3-Hydroxyhexanoyl-[acyl-carrier protein] → H2O + trans-Hex-2-enoyl-[acyl-carrier protein]  (cytosol)

82. enoyl-[acyl-carrier-protein] reductase (NADH) (n-C6:0), EC 1.3.1.9
   H+ + NADH + trans-Hex-2-enoyl-[acyl-carrier protein] → Hexanoyl-ACP (n-C6:0ACP) + NAD+  (cytosol)
   Genes: ECPG_RS16995

83. 3-oxoacyl-[acyl-carrier-protein] synthase (n-C8:0), EC 2.3.1.41
   H+ + Hexanoyl-ACP (n-C6:0ACP) + Malonyl-[acyl-carrier protein] → 3-Oxooctanoyl-[acyl-carrier protein] + acyl carrier protein + CO2  (cytosol)
   Genes: (ECPG_RS17840 and ECPG_RS17860) or ECPG_RS11790

84. 3-oxoacyl-[acyl-carrier-protein] reductase (n-C8:0), EC 1.1.1.100
   3-Oxooctanoyl-[acyl-carrier protein] + H+ + NADPH ⇌ (R)-3-Hydroxyoctanoyl-[acyl-carrier protein] + NADP+  (cytosol)
   Genes: ECPG_RS17850 or ECPG_RS02135

85. 3-hydroxyacyl-[acyl-carrier-protein] dehydratase (n-C8:0), EC 4.2.1.59
   (R)-3-Hydroxyoctanoyl-[acyl-carrier protein] → H2O + trans-Oct-2-enoyl-[acyl-carrier protein]  (cytosol)

86. enoyl-[acyl-carrier-protein] reductase (NADH) (n-C8:0), EC 1.3.1.9
   H+ + NADH + trans-Oct-2-enoyl-[acyl-carrier protein] → NAD+ + Octanoyl-ACP (n-C8:0ACP)  (cytosol)
   Genes: ECPG_RS16995

87. 6-methyl-heptanoyl-ACPmalonyl-[acyl-carrier-protein] C-acyltransferase (decarboxylating), EC 2.3.1.41
   6-methyl-heptanoyl-ACP + H+ + Malonyl-[acyl-carrier protein] → 8-methyl-3-oxo-nonanoyl-ACP + acyl carrier protein + CO2  (cytosol)
   Genes: ECPG_RS17860 and ECPG_RS17840

88. 8-methyl-3-oxo-nonanoyl-ACPNADP+ oxidoreductase, EC 1.1.1.100
   8-methyl-3-oxo-nonanoyl-ACP + H+ + NADPH ⇌ 8-methyl-3-hydroxy-nonanoyl-ACP + NADP+  (cytosol)
   Genes: ECPG_RS17850 or ECPG_RS02135

89. 8-methyl-nonanoyl-ACPmalonyl-[acyl-carrier-protein] C-acyltransferase (decarboxylating), EC 2.3.1.41
   8-methyl-nonanoyl-ACP + H+ + Malonyl-[acyl-carrier protein] → 10-methyl-3-oxo-undecanoyl-ACP + acyl carrier protein + CO2  (cytosol)
   Genes: ECPG_RS17860 and ECPG_RS17840

90. 10-methyl-3-oxo-undecanoyl-ACPNADP+ oxidoreductase, EC 1.1.1.100
   10-methyl-3-oxo-undecanoyl-ACP + H+ + NADPH ⇌ 10-methyl-3-hydroxy-undecanoyl-ACP + NADP+  (cytosol)
   Genes: ECPG_RS02135 or ECPG_RS17850

91. beta-ketoacyl-ACP synthase, EC 2.3.1.41
   Acetyl-ACP + H+ + Malonyl-[acyl-carrier protein] → acyl carrier protein + Acetoacetyl-ACP + CO2  (cytosol)
   Genes: (ECPG_RS17840 and ECPG_RS17860) or ECPG_RS11790

92. 3-oxoacyl-[acyl-carrier-protein] reductase (n-C4:0), EC 1.1.1.100
   Acetoacetyl-ACP + H+ + NADPH ⇌ (3R)-3-Hydroxyacyl-[acyl-carrier protein] + NADP+  (cytosol)
   Genes: ECPG_RS02135 or ECPG_RS17850

93. 3-hydroxyacyl-[acyl-carrier-protein] dehydratase (n-C4:0), EC 4.2.1.59
   (3R)-3-Hydroxyacyl-[acyl-carrier protein] → But-2-enoyl-[acyl-carrier protein] + H2O  (cytosol)

94. enoyl-[acyl-carrier-protein] reductase (NADH) (n-C4:0), EC 1.3.1.9
   But-2-enoyl-[acyl-carrier protein] + H+ + NADH → Butyryl-ACP (n-C4:0ACP) + NAD+  (cytosol)
   Genes: ECPG_RS16995

95. 12-methyl-trans-tridec-2-enoyl-ACPNAD+ oxidoreductase (A-specific), EC 1.3.1.9
   12-methyl-trans-tridec-2-enoyl-ACP + H+ + NADH → 12-methyl-tridecanoyl-ACP + NAD+  (cytosol)
   Genes: ECPG_RS16995

96. 14-methyl-trans-pentadec-2-enoyl-ACPNAD+ oxidoreductase (A-specific), EC 1.3.1.9
   14-methyl-trans-pentadec-2-enoyl-ACP + H+ + NADH → 14-methyl-pentadecanoyl-ACP + NAD+  (cytosol)
   Genes: ECPG_RS16995

97. 4-methyl-trans-pent-2-enoyl-ACPNAD+ oxidoreductase (A-specific), EC 1.3.1.9
   4-methyl-trans-pent-2-enoyl-ACP + H+ + NADH → 4-methyl-pentanoyl-ACP + NAD+  (cytosol)
   Genes: ECPG_RS16995

98. 6-methyl-trans-hept-2-enoyl-ACPNAD+ oxidoreductase (A-specific), EC 1.3.1.9
   6-methyl-trans-hept-2-enoyl-ACP + H+ + NADH → 6-methyl-heptanoyl-ACP + NAD+  (cytosol)
   Genes: ECPG_RS16995

99. 8-methyl-trans-non-2-enoyl-ACPNAD+ oxidoreductase (A-specific), EC 1.3.1.9
   8-methyl-trans-non-2-enoyl-ACP + H+ + NADH → 8-methyl-nonanoyl-ACP + NAD+  (cytosol)
   Genes: ECPG_RS16995

100. 3-hydroxyacyl-CoA dehydratase (3-hydroxyisobutyryl-CoA), EC 4.2.1.17
   2-Methylprop-2-enoyl-CoA + H2O → (S)-3-Hydroxyisobutyryl-CoA  (cytosol)
   Genes: ECPG_RS11705 or ECPG_RS03965

101. 3-hydroxyacyl-CoA ((R)-3-hydroxybutanoyl-CoA), EC 4.2.1.55
   (R)-3-hydroxybutanoyl-CoA(4-) ⇌ crotonoyl-CoA(4-) + H2O  (cytosol)
   Genes: ECPG_RS02145

102. 3-hydroxyacyl-CoA dehydratase (3-hydroxybutanoyl-CoA), EC 4.2.1.17
   (S)-3-hydroxybutanoyl-CoA(4-) ⇌ crotonoyl-CoA(4-) + H2O  (cytosol)
   Genes: ECPG_RS03965 or ECPG_RS11705

103. 2-Methylprop-2-enoyl-CoA (2-Methylbut-2-enoyl-CoA), EC 4.2.1.17
   2-methylcrotonoyl-CoA(4-) + H2O ⇌ (2S,3S)-3-hydroxy-2-methylbutanoyl-CoA(4-)  (cytosol)
   Genes: ECPG_RS03965 or ECPG_RS11705

104. 3-hydroxyacyl-CoA dehydrogenase (2-Methylacetoacetyl-CoA), EC 1.1.1.35
   (2S,3S)-3-hydroxy-2-methylbutanoyl-CoA(4-) + NAD+ ⇌ 2-methylacetoacetyl-CoA(4-) + H+ + NADH  (cytosol)
   Genes: (unknown gene and (ECPG_RS11705 or ECPG_RS03965)) or (ECPG_RS11705 or ECPG_RS03965)

105. Fatty-Acid- Coenzyme A Ligase (Tetradecanoate), EC 6.2.1.3
   ATP + CoA + tetradecanoate (n-C14:0) → AMP + Diphosphate + Tetradecanoyl-CoA (n-C14:0CoA)  (cytosol)
   Genes: ECPG_RS08210 or WP_001295492.1 or ECPG_RS14480

106. C160 Fatty Acid Activation, EC 6.2.1.3
   ATP + CoA + Hexadecanoate (n-C16:0) → AMP + Palmitoyl-CoA (n-C16:0CoA) + Diphosphate  (cytosol)
   Genes: ECPG_RS08210 or WP_001295492.1 or ECPG_RS14480

107. Fatty-Acid- Coenzyme A Ligase (Hexadecenoate)
   ATP + CoA + Hexadecenoate (n-C16:1) ⇌ AMP + Hexadecenoyl-CoA (n-C16:1CoA) + Diphosphate  (cytosol)
   Genes: ECPG_RS14480 or ECPG_RS08210 or WP_001295492.1

108. C180 Fatty Acid Activation, EC 6.2.1.3
   ATP + CoA + octadecanoate (n-C18:0) → AMP + Diphosphate + Stearoyl-CoA (n-C18:0CoA)  (cytosol)
   Genes: WP_001295492.1 or ECPG_RS08210 or ECPG_RS14480

109. C181 Fatty Acid Activation, EC 6.2.1.3
   ATP + CoA + octadecenoate (n-C18:1) → AMP + Octadecenoyl-CoA (n-C18:1CoA) + Diphosphate  (cytosol)
   Genes: ECPG_RS08210 or WP_001295492.1 or ECPG_RS14480

110. fatty-acid--CoA ligase (ANTEISO15), EC 6.2.1.3
   ATP + CoA + Fatty acid (Anteiso-C15:0) ⇌ fa4coa,Anteiso-C15:0 CoA Anteisopentadecanoyl-CoA + AMP + Diphosphate  (cytosol)
   Genes: ECPG_RS08210 or WP_001295492.1 or ECPG_RS14480

111. fatty-acid--CoA ligase (ANTEISO17), EC 6.2.1.3
   ATP + CoA + Fatty acid (Anteiso-C17:0) ⇌ fa12coa,Anteiso-C17:0 CoA Anteisoheptadecanoyl-CoA + AMP + Diphosphate  (cytosol)
   Genes: WP_001295492.1 or ECPG_RS08210 or ECPG_RS14480

112. fatty-acid--CoA ligase (ISO14), EC 6.2.1.3
   ATP + CoA + Fatty acid (Iso-C14:0) ⇌ AMP + fa1coa,Iso-C14:0 CoA Isotetradecanoyl-CoA + Diphosphate  (cytosol)
   Genes: WP_001295492.1 or ECPG_RS08210 or ECPG_RS14480

113. fatty-acid--CoA ligase (ISO15), EC 6.2.1.3
   ATP + CoA + Fatty acid (Iso-C15:0) ⇌ AMP + fa3coa,Iso-C15:0 CoA Isopentadecanoyl-CoA + Diphosphate  (cytosol)
   Genes: ECPG_RS14480 or ECPG_RS08210 or WP_001295492.1

114. fatty-acid--CoA ligase (ISO16), EC 6.2.1.3
   ATP + CoA + Fatty acid (iso-C16:0) ⇌ AMP + fa6coa,Iso-C16:0 CoA Isohexadecanoyl-CoA + Diphosphate  (cytosol)
   Genes: ECPG_RS08210 or WP_001295492.1 or ECPG_RS14480

115. fatty-acid--CoA ligase (ISO17), EC 6.2.1.3
   ATP + CoA + Fatty acid (Iso-C17:0) ⇌ AMP + fa11coa, Iso-C17:0 CoA Isoheptadecanoyl-CoA + Diphosphate  (cytosol)
   Genes: WP_001295492.1 or ECPG_RS08210 or ECPG_RS14480

116. 3-hydroxyacyl-CoA dehydrogenase (acetoacetyl-CoA), EC 1.1.1.35
   Acetoacetyl-CoA + H+ + NADH ⇌ (S)-3-hydroxybutanoyl-CoA(4-) + NAD+  (cytosol)
   Genes: (unknown gene and (ECPG_RS03965 or ECPG_RS11705)) or (ECPG_RS03965 or ECPG_RS11705)

117. 3-hydroxyacyl-CoA dehydrogenase (3-oxohexanoyl-CoA), EC 1.1.1.35
   3-Oxohexanoyl-CoA + H+ + NADH ⇌ (S)-3-Hydroxyhexanoyl-CoA + NAD+  (cytosol)
   Genes: ((ECPG_RS11705 or ECPG_RS03965) and unknown gene) or (ECPG_RS03965 or ECPG_RS11705)

118. 3-hydroxyacyl-CoA dehydrogenase (3-oxooctanoyl-CoA), EC 1.1.1.35
   3-Oxooctanoyl-CoA + H+ + NADH ⇌ (S)-3-Hydroxyoctanoyl-CoA + NAD+  (cytosol)
   Genes: ((ECPG_RS03965 or ECPG_RS11705) and unknown gene) or (ECPG_RS03965 or ECPG_RS11705)

119. 3-hydroxyacyl-CoA dehydratase (3-hydroxyoctanoyl-CoA), EC 4.2.1.17
   (S)-3-Hydroxyoctanoyl-CoA ⇌ H2O + trans-Oct-2-enoyl-CoA  (cytosol)
   Genes: ECPG_RS03965 or ECPG_RS11705

120. 3-hydroxyacyl-CoA dehydrogenase (3-oxodecanoyl-CoA), EC 1.1.1.35
   3-Oxodecanoyl-CoA + H+ + NADH ⇌ (S)-3-Hydroxydecanoyl-CoA + NAD+  (cytosol)
   Genes: ((ECPG_RS11705 or ECPG_RS03965) and unknown gene) or (ECPG_RS11705 or ECPG_RS03965)

121. 3-hydroxyacyl-CoA dehydratase (3-hydroxydecanoyl-CoA), EC 4.2.1.17
   (S)-3-Hydroxydecanoyl-CoA ⇌ trans-Dec-2-enoyl-CoA + H2O  (cytosol)
   Genes: ECPG_RS11705 or ECPG_RS03965

122. 3-hydroxyacyl-CoA dehydrogenase (3-oxododecanoyl-CoA), EC 1.1.1.35
   3-Oxododecanoyl-CoA + H+ + NADH ⇌ (S)-3-Hydroxydodecanoyl-CoA + NAD+  (cytosol)
   Genes: (unknown gene and (ECPG_RS03965 or ECPG_RS11705)) or (ECPG_RS03965 or ECPG_RS11705)

123. 3-hydroxyacyl-CoA dehydratase (3-hydroxydodecanoyl-CoA), EC 4.2.1.17
   (S)-3-Hydroxydodecanoyl-CoA ⇌ trans-Dodec-2-enoyl-CoA + H2O  (cytosol)
   Genes: ECPG_RS11705 or ECPG_RS03965

124. 3-hydroxyacyl-CoA dehydrogenase (3-oxotetradecanoyl-CoA), EC 1.1.1.35
   3-Oxotetradecanoyl-CoA + H+ + NADH ⇌ (S)-3-Hydroxytetradecanoyl-CoA + NAD+  (cytosol)
   Genes: ((ECPG_RS11705 or ECPG_RS03965) and unknown gene) or (ECPG_RS03965 or ECPG_RS11705)

125. 3-hydroxyacyl-CoA dehydratase (3-hydroxytetradecanoyl-CoA), EC 4.2.1.17
   (S)-3-Hydroxytetradecanoyl-CoA ⇌ H2O + trans-Tetradec-2-enoyl-CoA  (cytosol)
   Genes: ECPG_RS03965 or ECPG_RS11705

126. 3-hydroxyacyl-CoA dehydrogenase (3-oxohexadecanoyl-CoA), EC 1.1.1.35
   3-oxopalmitoyl-CoA(4-) + H+ + NADH ⇌ (S)-3-Hydroxyhexadecanoyl-CoA + NAD+  (cytosol)
   Genes: (unknown gene and (ECPG_RS03965 or ECPG_RS11705)) or (ECPG_RS03965 or ECPG_RS11705)

127. 3-hydroxyacyl-CoA dehydratase (3-hydroxyhexadecanoyl-CoA), EC 4.2.1.17
   (S)-3-Hydroxyhexadecanoyl-CoA ⇌ H2O + trans-Hexadec-2-enoyl-CoA  (cytosol)
   Genes: ECPG_RS11705 or ECPG_RS03965

128. 3-hydroxyadipyl-CoA dehydrogenase (NADH), EC 1.1.1.35
   (3S)-3-Hydroxyadipyl-CoA + NAD+ → H+ + NADH + 3-Oxoadipyl-CoA  (cytosol)
   Genes: (unknown gene and (ECPG_RS11705 or ECPG_RS03965)) or (ECPG_RS11705 or ECPG_RS03965)

129. Palmitoyl Coenzyme A Hydrolase
   docosanoylcoa + H2O ⇌ CoA + Behenic acid + H+  (cytosol)
   Genes: ECPG_RS21740 or ECPG_RS12560

130. Palmitoyl Coenzyme A Hydrolase, EC 3.1.2.2
   H2O + tetracosanoyl-CoA (n-C24:0CoA) ⇌ CoA + H+ + lignocerate  (cytosol)
   Genes: ECPG_RS21740 or ECPG_RS12560

131. RE3237
   H2O + nervonyl coenzyme A ⇌ CoA + H+ + nervonate  (cytosol)
   Genes: ECPG_RS21740 or ECPG_RS12560

132. RE3238
   11-cis-eicosenoyl-CoA + H2O ⇌ Eicosenoic acid + CoA + H+  (cytosol)
   Genes: ECPG_RS21740 or ECPG_RS12560

133. RE3239
   cis-13-docosenoyl-CoA + H2O ⇌ CoA + docosenoic acid (C22:1) + H+  (cytosol)
   Genes: ECPG_RS21740 or ECPG_RS12560

Subsystem: Fatty acid synthesis